Butanoate metabolism in an organism or community that the file does not name
Subsystem of bin_36_metaspades (gzampieri/coco_paper), a genome-scale metabolic model of an organism or community that the file does not name. It holds 3 reactions and 3 genes.
The model file names no subsystems; reactions are grouped by the subsystem or pathway that their identifiers have in BiGG, VMH, KEGG or MetaCyc, so a group may be only a fragment of its pathway.

reaction | equation | compartment | EC | gene rule | PMID
BUTKr: Butyrate kinase | ATP + Butyrate (n-C4:0) -> ADP + Butanoyl phosphate | cytosol | 2.7.2.7 | bin_36_metaspades__1_314 or bin_36_metaspades__1_317 | -
PBUTT: Phosphate butyryltransferase | Butanoyl-CoA + Phosphate <-> CoA + Butanoyl phosphate | cytosol | 2.3.1.19 | bin_36_metaspades__1_316 | -
HCO3E: HCO3 equilibration reaction | CO2 + H2O <-> H+ + Bicarbonate | cytosol | 4.2.1.1 | none (spontaneous) | -